Serinicoccus-marinus (paromita98/RECONSTRUCTION-OF-GENOME-SCALE-METABOLIC-MODEL): di-myo-inositol phosphate biosynthesis
Organism: Serinicoccus marinus
4 reactions.

1. 1D-myo-inositol-3-phosphate lyase (isomerizing), EC 5.5.1.4
   D-glucose-6-phosphate ⇌ Inositol 3-phosphate  (cytosol)
   KEGG R07324; MetaNetX MNXR101575

2. 1D-myo-inositol-3-phosphate lyase (isomerizing), EC 5.5.1.4
   6-O-phosphonato-alpha-D-glucopyranose ⇌ Inositol 3-phosphate  (cytosol)

3. 1D-myo-inositol-3-phosphate lyase (isomerizing), EC 5.5.1.4
   beta-D-Glucose 6-phosphate ⇌ Inositol 3-phosphate  (cytosol)

4. myo-Inositol Synthesis, EC 5.5.1.4
   H2O + D-glucose-6-phosphate → Phosphate + L-Inositol  (cytosol)